Naphthalene and anthracene degradation in an organism or community that the file does not name
Subsystem of C4GEM_v3 (hageman/DigiGEM), a genome-scale metabolic model of an organism or community that the file does not name. It holds 5 reactions.

reaction | equation | compartment | EC | gene rule | PMID
CYP78A8 (cytochrome P450, family 78, subfamily A, polypeptide 8); oxygen binding | Anthracene + 2 H+ + Oxygen + 2 e- => Anthracene-9,10-dihydrodiol | cytosol | 1.14.-.- | - | -
ketose-bisphosphate aldolase class-II family protein | Anthracene-9,10-dihydrodiol => 9,10-Dihydroxyanthracene + 2 H+ | cytosol | 1.1.-.- | - | -
CYP78A8 (cytochrome P450, family 78, subfamily A, polypeptide 8); oxygen binding | Oxygen + Phenylboronic acid => H2O + Phenol | cytosol | 1.14.-.- | - | -
CYP78A8 (cytochrome P450, family 78, subfamily A, polypeptide 8); oxygen binding | Aniline + Oxygen => Catechol + NH3 | cytosol | 1.14.-.- | - | -
CYP78A8 (cytochrome P450, family 78, subfamily A, polypeptide 8); oxygen binding | Nitrobenzene + Oxygen => Catechol + Nitrite | cytosol | 1.14.-.- | - | -